One subsystem of S15_minglc_871_04-11-2021 (andreas-wagner-uzh/community-assembly-2022), a genome-scale metabolic model of an organism or community that the file does not name: 7 reactions.
The model file names no subsystems; reactions are grouped by the subsystem or pathway that their identifiers have in BiGG, VMH, KEGG or MetaCyc, so a group may be only a fragment of its pathway.

- L-Serine + Homocysteine -> H2O + (2R)-2-azaniumyl-4-{[(2R)-2-azaniumyl-2-carboxylatoethyl]sulfanyl}butanoate in the cytosol. CYSTATHIONINE-BETA-SYNTHASE-RXN, no gene assigned.
- Glycine + L-Arginine -> Ornithine + Glycocyamine in the cytosol. L-Arginine:glycine amidinotransferase, no gene assigned.
- L-Serine <-> NH3 + Pyruvate in the cytosol. L-serine ammonia-lyase, no gene assigned.
- Glycine + Succinyl-CoA -> CoA + CO2 + 5aop in the cytosol. Succinyl-CoA:glycine C-succinyl-transferase(decarboxylating), no gene assigned.
- H2O + O2 + aact -> NH3 + H2O2 + mthgxl in the cytosol. Aminoacetone:oxygen oxidoreductase(deaminating)(flavin-containing), no gene assigned.
- NADP + chol -> NADPH + H+ + betald in the cytosol. rxn12191, no gene assigned.
- H2O + O2 + betald <-> H2O2 + H+ + glyb in the cytosol. betaine aldehyde:oxygen oxidoreductase, no gene assigned.

Subsystem: Glycine, serine and threonine metabolism